R_gnavus (DriesClose/Validation-PaRMMoSaHN): wax esters biosynthesis II
Organism: an organism or community that the file does not name
33 reactions.

reaction | equation | compartment | EC | gene rule | PMID
rxn00873_c0: Butanoate:CoA ligase (AMP-forming) | ATP + CoA + Butyrate → PPi + H+ + AMP + Butyryl-CoA | cytosol | 6.2.1.3 | - | -
rxn00947_c0: Palmitate:CoA ligase (AMP-forming) | ATP + CoA + Palmitate → PPi + H+ + AMP + Palmitoyl-CoA | cytosol | 6.2.1.3 | - | -
rxn05247_c0: FACOAL140(ISO) | ATP + CoA + fa1 → PPi + AMP + fa1coa | cytosol | 6.2.1.3 | - | -
rxn05248_c0: FACOAL150(anteiso) | ATP + CoA + fa4 → PPi + AMP + fa4coa | cytosol | 6.2.1.3 | - | -
rxn05249_c0: FACOAL150(ISO) | ATP + CoA + fa3 → PPi + AMP + fa3coa | cytosol | 6.2.1.3 | - | -
rxn05250_c0: FACOAL160(ISO) | ATP + CoA + fa6 → PPi + AMP + fa6coa | cytosol | 6.2.1.3 | - | -
rxn05251_c0: FACOAL170(anteiso) | ATP + CoA + fa12 → PPi + AMP + fa12coa | cytosol | 6.2.1.3 | - | -
rxn05252_c0: FACOAL170(ISO) | ATP + CoA + fa11 → PPi + AMP + fa11coa | cytosol | 6.2.1.3 | - | -
rxn05736_c0: acyl-coenzyme A ligase | ATP + CoA + Myristic acid → PPi + H+ + AMP + Myristoyl-CoA | cytosol | 6.2.1.3 | - | -
rxn08448_c0: fatty-acid-CoA ligase (decanoate transport via vectoral Co-A coupling) | ATP [cytosol] + CoA [cytosol] + H+ [extracellular space] + Decanoate [extracellular space] → PPi [cytosol] + 2 H+ [cytosol] + AMP [cytosol] + Decanoyl-CoA [cytosol] | several | 6.2.1.3 | - | -
rxn08449_c0: fatty-acid-CoA ligase (dodecanoate transport via vectoral Co-A coupling) | ATP [cytosol] + CoA [cytosol] + H+ [extracellular space] + ddca [extracellular space] → PPi [cytosol] + 2 H+ [cytosol] + AMP [cytosol] + Lauroyl-CoA [cytosol] | several | 6.2.1.3 | - | -
rxn08450_c0: fatty-acid-CoA ligase (tetradecanoate transport via vectoral Co-A coupling) | ATP [cytosol] + CoA [cytosol] + H+ [extracellular space] + Myristic acid [extracellular space] → PPi [cytosol] + 2 H+ [cytosol] + AMP [cytosol] + Myristoyl-CoA [cytosol] | several | 6.2.1.3 | - | -
rxn08451_c0: fatty-acid-CoA ligase (tetradecenoate transport via vectoral Co-A coupling) | ATP [cytosol] + CoA [cytosol] + H+ [extracellular space] + tetradecenoate [extracellular space] → PPi [cytosol] + H+ [cytosol] + AMP [cytosol] + Tetradecenoyl-CoA [cytosol] | several | 6.2.1.3 | - | -
rxn08452_c0: fatty-acid-CoA ligase (hexadecanoate transport via vectoral Co-A coupling) | ATP [cytosol] + CoA [cytosol] + H+ [extracellular space] + Palmitate [extracellular space] → PPi [cytosol] + 2 H+ [cytosol] + AMP [cytosol] + Palmitoyl-CoA [cytosol] | several | 6.2.1.3 | - | -
rxn08453_c0: fatty-acid-CoA ligase (hexadecenoate transport via vectoral Co-A coupling) | ATP [cytosol] + CoA [cytosol] + H+ [extracellular space] + hexadecenoate [extracellular space] → PPi [cytosol] + H+ [cytosol] + AMP [cytosol] + Hexadecenoyl-CoA [cytosol] | several | 6.2.1.3 | - | -
rxn08454_c0: fatty-acid-CoA ligase (octadecanoate transport via vectoral Co-A coupling) | ATP [cytosol] + CoA [cytosol] + H+ [extracellular space] + ocdca [extracellular space] → PPi [cytosol] + 2 H+ [cytosol] + AMP [cytosol] + strcoa [cytosol] | several | 6.2.1.3 | - | -
rxn08455_c0: fatty-acid-CoA ligase (octadecenoate transport via vectoral Co-A coupling) | ATP [cytosol] + CoA [cytosol] + H+ [extracellular space] + octadecenoate [extracellular space] → PPi [cytosol] + H+ [cytosol] + AMP [cytosol] + Octadecenoyl-CoA [cytosol] | several | 6.2.1.3 | - | -
rxn08456_c0: fatty-acid-CoA ligase (hexanoate transport via vectoral Co-A coupling) | ATP [cytosol] + CoA [cytosol] + H+ [extracellular space] + Hexanoate [extracellular space] → PPi [cytosol] + 2 H+ [cytosol] + AMP [cytosol] + Hexanoyl-CoA [cytosol] | several | 6.2.1.3 | - | -
rxn08457_c0: fatty-acid-CoA ligase (octanoate transport via vectoral Co-A coupling) | ATP [cytosol] + CoA [cytosol] + H+ [extracellular space] + octanoate [extracellular space] → PPi [cytosol] + 2 H+ [cytosol] + AMP [cytosol] + Octanoyl-CoA [cytosol] | several | 6.2.1.3 | - | -
rxn09444_c0: octanoyl-CoA ligase | ATP + CoA + octanoate → PPi + H+ + AMP + Octanoyl-CoA | cytosol | 6.2.1.3 | - | -
rxn09447_c0: fatty-acid--CoA ligase (octadecynoate) | ATP + CoA + octadecynoate → PPi + AMP + Octadecynoyl-CoA | cytosol | 6.2.1.3 | - | -
rxn09449_c0: acyl-coenzyme A ligase | ATP + CoA + ocdca → PPi + H+ + AMP + strcoa | cytosol | 6.2.1.3 | - | -
rxn09452_c0: acyl-coenzyme A ligase | ATP + CoA + ddca → PPi + H+ + AMP + Lauroyl-CoA | cytosol | 6.2.1.3 | - | -
rxn09453_c0: fatty-acid--CoA ligase (decanoate), peroxisomal | ATP + CoA + Decanoate → PPi + H+ + AMP + Decanoyl-CoA | cytosol | 6.2.1.3 | - | -
rxn10019_c0: fatty-acid--CoA ligase (Iso-C16:1) | ATP + CoA + Fatty acid (Iso-C16:1) ⇌ PPi + H+ + AMP + Iso-C16:1 CoA | cytosol | 6.2.1.3 | - | -
rxn10020_c0: fatty-acid--CoA ligase (anteiso-C17:1) | ATP + CoA + Fatty acid (Anteiso-C17:1) ⇌ PPi + H+ + AMP + Anteiso-C17:1 CoA | cytosol | 6.2.1.3 | - | -
rxn10021_c0: fatty-acid--CoA ligase (Iso-C17:1) | ATP + CoA + Fatty acid (Iso-C17:1) ⇌ PPi + H+ + AMP + Iso-C17:1 CoA | cytosol | 6.2.1.3 | - | -
rxn10404_c0: fatty-acid--CoA ligase (Iso-C14:0) | ATP + CoA + fa1 → PPi + AMP + Iso-C14:0 CoA | cytosol | 6.2.1.3 | - | -
rxn10405_c0: fatty-acid--CoA ligase (anteiso-C15:0) | ATP + CoA + fa4 → PPi + AMP + Anteiso-C15:0 CoA | cytosol | 6.2.1.3 | - | -
rxn10406_c0: fatty-acid--CoA ligase (Iso-C15:0) | ATP + CoA + fa3 → PPi + AMP + Iso-C15:0 CoA | cytosol | 6.2.1.3 | - | -
rxn10407_c0: fatty-acid--CoA ligase (Iso-C16:0) | ATP + CoA + fa6 → PPi + AMP + Iso-C16:0 CoA | cytosol | 6.2.1.3 | - | -
rxn10409_c0: fatty-acid--CoA ligase (Iso-C17:0) | ATP + CoA + fa11 → PPi + AMP + Iso-C17:0 CoA | cytosol | 6.2.1.3 | - | -
rxn12282_c0: acyl coa transferase (c18:1(c9)) | ATP + CoA + Oleate → PPi + H+ + AMP + cis-octadec-9-enoyl-coa | cytosol | 6.2.1.3 | - | -